Path2Models BMID000000142178: Aflatoxin biosynthesis
Organism: butyrate-producing bacterium SSC/2
1 reaction and 5 genes.
The model assigns no subsystems; reactions are grouped by the KEGG pathway of their KEGG reaction, so a group may be only a fragment of its pathway. Arrows are two-way because the pipeline did not curate directions.

1. Acetyl-CoA:carbon-dioxide ligase (ADP-forming) (MNXR358_i), EC 6.4.1.2
   H(+) + malonyl-CoA(5-) + ADP + phosphate <=> acetyl-CoA(4-) + ATP + bicarbonate  (intracellular)
   Genes: CL2_05920 or CL2_05940 or CL2_05950 or CL2_05960 or CL2_28560